Limonene and pinene degradation in Shewanella halifaxensis (strain HAW-EB4)
Subsystem of Path2Models BMID000000140779, a genome-scale metabolic model of Shewanella halifaxensis (strain HAW-EB4). It holds 3 reactions and 5 genes.
The model assigns no subsystems; reactions are grouped by the KEGG pathway of their KEGG reaction, so a group may be only a fragment of its pathway. Arrows are two-way because the pipeline did not curate directions.

1. Aldehyde:NAD+ oxidoreductase, EC 1.2.1.3
   H2O + perillyl aldehyde + NAD(+) <-> 2 H(+) + NADH(2-) + perillate  (intracellular)
   Genes: Shal_0328

2. trans-2-Methyl-5-isopropylhexa-2,5-dienoyl-CoA hydro-lyase, EC 4.2.1.17
   3-Hydroxy-2,6-dimethyl-5-methylene-heptanoyl-CoA <-> trans-2-Methyl-5-isopropylhexa-2,5-dienoyl-CoA + H2O  (intracellular)
   Genes: Shal_0016 or Shal_2127 or Shal_2129 or Shal_2670

3. cis-2-Methyl-5-isopropylhexa-2,5-dienoyl-CoA hydro-lyase, EC 4.2.1.17
   3-Hydroxy-2,6-dimethyl-5-methylene-heptanoyl-CoA <-> cis-2-Methyl-5-isopropylhexa-2,5-dienoyl-CoA + H2O  (intracellular)
   Genes: Shal_0016 or Shal_2127 or Shal_2129 or Shal_2670

Genes: Shal_0328, Shal_0016, Shal_2127, Shal_2129, Shal_2670